# Metabolic pathways - Theobroma cacao (cacao) (part 3 of 14)
KEGG pathway tcc01100
Organism: Theobroma cacao (cacao) (Eukaryotes > Plants > Eudicots > Mallow family)
Genes are placed on KEGG's reference pathway by orthology. The organism may not use every step.

Photorespiration (module M00532, complete in this genome)
Step 4: Hydrogen peroxide => Oxygen. 2 Hydrogen peroxide <=> Oxygen + 2 H2O (R00009, EC 1.11.1.6). Catalysed by catalase: 18591705, 18610656.
Step 5: From the product of step 3: Glyoxylate + L-Glutamate <=> 2-Oxoglutarate + Glycine. Glycine + 2-Oxoglutarate <=> Glyoxylate + L-Glutamate (R00372, EC 2.6.1.4, 2.6.1.44). Catalysed by alanine-glyoxylate transaminase / (R)-3-amino-2-methylpropionate-pyruvate transaminase: 18602267, AGT2 (18611649); alanine-glyoxylate transaminase / serine-glyoxylate transaminase / serine-pyruvate transaminase: AGT (18589941); glutamate--glyoxylate aminotransferase: AOAT2 (18609536).
- Alternative to step 5: Glyoxylate <=> Glycine. L-Alanine + Glyoxylate <=> Pyruvate + Glycine (R00369, EC 2.6.1.44). Catalysed by alanine-glyoxylate transaminase / (R)-3-amino-2-methylpropionate-pyruvate transaminase: 18602267, AGT2; alanine-glyoxylate transaminase / serine-glyoxylate transaminase / serine-pyruvate transaminase: AGT; glutamate--glyoxylate aminotransferase: AOAT2.
Step 6: Glycine <=> L-Serine. 5,10-Methylenetetrahydrofolate + Glycine + H2O <=> Tetrahydrofolate + L-Serine (R00945, EC 2.1.2.1). Catalysed by glycine hydroxymethyltransferase: SHM3 (18588037), 18591852, 18592240, SHM4 (18602644), 18607820, SHM1 (18611409).
Step 7: L-Serine + Glyoxylate <=> Hydroxypyruvate + Glycine (R00588, EC 2.6.1.45). Catalysed by alanine-glyoxylate transaminase / serine-glyoxylate transaminase / serine-pyruvate transaminase: AGT.
Step 8: Hydroxypyruvate <=> D-Glycerate. D-Glycerate + NAD+ <=> Hydroxypyruvate + NADH + H+ (R01388, EC 1.1.1.29, 1.1.1.81). Catalysed by glycerate dehydrogenase: HPR (18607536); glyoxylate/hydroxypyruvate reductase: 18595944, 18606414, 18614255, 18614256, 18614257. Alternatively: D-Glycerate + NADP+ <=> Hydroxypyruvate + NADPH + H+ (R01392, EC 1.1.1.79, 1.1.1.81). Catalysed by glyoxylate/hydroxypyruvate reductase: 18595944, 18606414, 18614255, 18614256, 18614257; glyoxylate/succinic semialdehyde reductase: GLYR2 (18596134), 18612560.
Step 9: D-Glycerate <=> 3-Phospho-D-glycerate. ATP + D-Glycerate <=> ADP + 3-Phospho-D-glycerate (R01514, EC 2.7.1.31). Catalysed by D-glycerate 3-kinase: LOC18595852 (18595852).
Step 10: From the product of step 7: Glycine <=> Ammonia. Glycine + Tetrahydrofolate + NAD+ <=> 5,10-Methylenetetrahydrofolate + Ammonia + CO2 + NADH + H+ (R01221, EC 1.4.1.27). Catalysed by glycine cleavage system P protein (glycine dehydrogenase): 18588058; dihydrolipoyl dehydrogenase: LPD1 (18603617), 18603721; glycine cleavage system T protein (aminomethyltransferase): LOC18597179 (18597179); glycine cleavage system H protein: 18606077, 18607058.

Histidine biosynthesis, PRPP => histidine (module M00026, complete in this genome)
Step 1: 5-Phospho-alpha-D-ribose 1-diphosphate <=> 1-(5-Phospho-D-ribosyl)-ATP. 1-(5-Phospho-D-ribosyl)-ATP + Diphosphate <=> ATP + 5-Phospho-alpha-D-ribose 1-diphosphate (R01071, EC 2.4.2.17). Catalysed by ATP phosphoribosyltransferase: 18607214.
Step 2: 1-(5-Phospho-D-ribosyl)-ATP <=> Phosphoribosyl-AMP. 1-(5-Phospho-D-ribosyl)-ATP + H2O <=> Phosphoribosyl-AMP + Diphosphate (R04035, EC 3.6.1.31). Catalysed by phosphoribosyl-AMP cyclohydrolase / phosphoribosyl-ATP pyrophosphohydrolase: AT-IE (18601150).
Step 3: Phosphoribosyl-AMP <=> 5-(5-Phospho-D-ribosylaminoformimino)-1-(5-phosphoribosyl)-imidazole-4-carboxamide. Phosphoribosyl-AMP + H2O <=> 5-(5-Phospho-D-ribosylaminoformimino)-1-(5-phosphoribosyl)-imidazole-4-carboxamide (R04037, EC 3.5.4.19). Catalysed by phosphoribosyl-AMP cyclohydrolase / phosphoribosyl-ATP pyrophosphohydrolase: AT-IE.
Step 4: 5-(5-Phospho-D-ribosylaminoformimino)-1-(5-phosphoribosyl)-imidazole-4-carboxamide <=> N-(5'-Phospho-D-1'-ribulosylformimino)-5-amino-1-(5''-phospho-D-ribosyl)-4-imidazolecarboxamide (R04640, EC 5.3.1.16). Catalysed by phosphoribosylformimino-5-aminoimidazole carboxamide ribotide isomerase: APG10 (18598242).
Step 5: N-(5'-Phospho-D-1'-ribulosylformimino)-5-amino-1-(5''-phospho-D-ribosyl)-4-imidazolecarboxamide <=> D-erythro-1-(Imidazol-4-yl)glycerol 3-phosphate. N-(5'-Phospho-D-1'-ribulosylformimino)-5-amino-1-(5''-phospho-D-ribosyl)-4-imidazolecarboxamide + L-Glutamine <=> D-erythro-1-(Imidazol-4-yl)glycerol 3-phosphate + 1-(5'-Phosphoribosyl)-5-amino-4-imidazolecarboxamide + L-Glutamate (R04558, EC 4.3.2.10). Catalysed by imidazole glycerol-phosphate synthase: AT-HF (18588725).
Step 6: D-erythro-1-(Imidazol-4-yl)glycerol 3-phosphate <=> 3-(Imidazol-4-yl)-2-oxopropyl phosphate. D-erythro-1-(Imidazol-4-yl)glycerol 3-phosphate <=> 3-(Imidazol-4-yl)-2-oxopropyl phosphate + H2O (R03457, EC 4.2.1.19). Catalysed by imidazoleglycerol-phosphate dehydratase: 18602987.
Step 7: 3-(Imidazol-4-yl)-2-oxopropyl phosphate <=> L-Histidinol phosphate. L-Histidinol phosphate + 2-Oxoglutarate <=> 3-(Imidazol-4-yl)-2-oxopropyl phosphate + L-Glutamate (R03243, EC 2.6.1.9). Catalysed by histidinol-phosphate aminotransferase: LOC18592934 (18592934).
Step 8: L-Histidinol phosphate <=> L-Histidinol. L-Histidinol phosphate + H2O <=> L-Histidinol + Orthophosphate (R03013, EC 3.1.3.15). Catalysed by inositol-phosphate phosphatase / L-galactose 1-phosphate phosphatase / histidinol-phosphatase: IMPL2 (18607733).
Step 9: L-Histidinol <=> L-Histidinal. L-Histidinol + NAD+ <=> L-Histidinal + NADH + H+ (R03012, EC 1.1.1.23). Catalysed by histidinol dehydrogenase: HDH (18587479).
Step 10: L-Histidinal <=> L-Histidine. L-Histidinal + H2O + NAD+ <=> L-Histidine + NADH + H+ (R01163, EC 1.1.1.23). Catalysed by histidinol dehydrogenase: HDH.

De novo purine biosynthesis, PRPP + glutamine => IMP (module M00048, complete in this genome)
Step 1: 5-Phospho-alpha-D-ribose 1-diphosphate + L-Glutamine <=> 5-Phosphoribosylamine. 5-Phosphoribosylamine + Diphosphate + L-Glutamate <=> L-Glutamine + 5-Phospho-alpha-D-ribose 1-diphosphate + H2O (R01072, EC 2.4.2.14). Catalysed by amidophosphoribosyltransferase: ASE2 (18607672).
Step 2: 5-Phosphoribosylamine <=> 5'-Phosphoribosylglycinamide. ATP + 5-Phosphoribosylamine + Glycine <=> ADP + Orthophosphate + 5'-Phosphoribosylglycinamide (R04144, EC 6.3.4.13). Catalysed by phosphoribosylamine---glycine ligase: PUR2 (18607134).
Step 3: 5'-Phosphoribosylglycinamide <=> 5'-Phosphoribosyl-N-formylglycinamide. 10-Formyltetrahydrofolate + 5'-Phosphoribosylglycinamide <=> Tetrahydrofolate + 5'-Phosphoribosyl-N-formylglycinamide (R04325, EC 2.1.2.2). Catalysed by phosphoribosylglycinamide formyltransferase: 18597261.
Step 4: 5'-Phosphoribosyl-N-formylglycinamide <=> 2-(Formamido)-N1-(5'-phosphoribosyl)acetamidine. ATP + 5'-Phosphoribosyl-N-formylglycinamide + L-Glutamine + H2O <=> ADP + Orthophosphate + 2-(Formamido)-N1-(5'-phosphoribosyl)acetamidine + L-Glutamate (R04463, EC 6.3.5.3). Catalysed by phosphoribosylformylglycinamidine synthase: PUR4 (18597914).
Step 5: 2-(Formamido)-N1-(5'-phosphoribosyl)acetamidine <=> Aminoimidazole ribotide. ATP + 2-(Formamido)-N1-(5'-phosphoribosyl)acetamidine <=> ADP + Orthophosphate + Aminoimidazole ribotide (R04208, EC 6.3.3.1). Catalysed by phosphoribosylformylglycinamidine cyclo-ligase: PUR5 (18613663).
Step 6: Aminoimidazole ribotide <=> 5-Carboxyamino-1-(5-phospho-D-ribosyl)imidazole. Reaction R07404. No gene is listed for this step.
Step 7: 5-Carboxyamino-1-(5-phospho-D-ribosyl)imidazole <=> 1-(5-Phospho-D-ribosyl)-5-amino-4-imidazolecarboxylate. Reaction R07405. No gene is listed for this step.
- Alternative to steps 6-7: Aminoimidazole ribotide <=> 1-(5-Phospho-D-ribosyl)-5-amino-4-imidazolecarboxylate. 1-(5-Phospho-D-ribosyl)-5-amino-4-imidazolecarboxylate <=> Aminoimidazole ribotide + CO2 (R04209, EC 4.1.1.21). Catalysed by phosphoribosylaminoimidazole carboxylase: 18600133.
Step 8: 1-(5-Phospho-D-ribosyl)-5-amino-4-imidazolecarboxylate <=> 1-(5'-Phosphoribosyl)-5-amino-4-(N-succinocarboxamide)-imidazole. ATP + 1-(5-Phospho-D-ribosyl)-5-amino-4-imidazolecarboxylate + L-Aspartate <=> ADP + Orthophosphate + 1-(5'-Phosphoribosyl)-5-amino-4-(N-succinocarboxamide)-imidazole (R04591, EC 6.3.2.6). Catalysed by phosphoribosylaminoimidazole-succinocarboxamide synthase: PUR7 (18591761).
Step 9: 1-(5'-Phosphoribosyl)-5-amino-4-(N-succinocarboxamide)-imidazole <=> 1-(5'-Phosphoribosyl)-5-amino-4-imidazolecarboxamide. 1-(5'-Phosphoribosyl)-5-amino-4-(N-succinocarboxamide)-imidazole <=> Fumarate + 1-(5'-Phosphoribosyl)-5-amino-4-imidazolecarboxamide (R04559, EC 4.3.2.2). Catalysed by adenylosuccinate lyase: 18585950.
Step 10: 1-(5'-Phosphoribosyl)-5-amino-4-imidazolecarboxamide <=> 1-(5'-Phosphoribosyl)-5-formamido-4-imidazolecarboxamide. 10-Formyltetrahydrofolate + 1-(5'-Phosphoribosyl)-5-amino-4-imidazolecarboxamide <=> Tetrahydrofolate + 1-(5'-Phosphoribosyl)-5-formamido-4-imidazolecarboxamide (R04560, EC 2.1.2.3). Catalysed by phosphoribosylaminoimidazolecarboxamide formyltransferase / IMP cyclohydrolase: 18607029.
Step 11: 1-(5'-Phosphoribosyl)-5-formamido-4-imidazolecarboxamide <=> IMP. IMP + H2O <=> 1-(5'-Phosphoribosyl)-5-formamido-4-imidazolecarboxamide (R01127, EC 3.5.4.10). Catalysed by phosphoribosylaminoimidazolecarboxamide formyltransferase / IMP cyclohydrolase: 18607029.

Methionine salvage pathway (module M00034, complete in this genome)
Step 1: L-Methionine <=> S-Adenosyl-L-methionine. Orthophosphate + Diphosphate + S-Adenosyl-L-methionine <=> ATP + L-Methionine + H2O (R00177, EC 2.5.1.6). Catalysed by S-adenosylmethionine synthetase: MAT3 (18598034), 18600625, 18603754, SAM-2 (18613784).
Step 2: S-Adenosyl-L-methionine <=> S-Adenosylmethioninamine. S-Adenosyl-L-methionine + H+ <=> S-Adenosylmethioninamine + CO2 (R00178, EC 4.1.1.50). Catalysed by S-adenosylmethionine decarboxylase: 108660413, 108660415, BUD2 (18603379), 18610119.
Step 3: S-Adenosylmethioninamine <=> 5'-Methylthioadenosine. S-Adenosylmethioninamine + Putrescine <=> 5'-Methylthioadenosine + Spermidine (R01920, EC 2.5.1.16). Catalysed by spermidine synthase: 18603873, 18603875, SPDS3 (18605732), SPDS2 (18609400).
Step 4: 5'-Methylthioadenosine <=> 5-Methylthio-D-ribose. 5'-Methylthioadenosine + H2O <=> Adenine + 5-Methylthio-D-ribose (R01401, EC 3.2.2.16). Catalysed by 5'-methylthioadenosine nucleosidase: 18607620.
Step 5: 5-Methylthio-D-ribose <=> S-Methyl-5-thio-D-ribose 1-phosphate. ATP + 5-Methylthio-D-ribose <=> ADP + S-Methyl-5-thio-D-ribose 1-phosphate (R04143, EC 2.7.1.100). Catalysed by 5-methylthioribose kinase: 18608018, 18608022.
Step 6: S-Methyl-5-thio-D-ribose 1-phosphate <=> S-Methyl-5-thio-D-ribulose 1-phosphate (R04420, EC 5.3.1.23). Catalysed by methylthioribose-1-phosphate isomerase: 18588261.
Step 7: S-Methyl-5-thio-D-ribulose 1-phosphate <=> 2,3-Diketo-5-methylthiopentyl-1-phosphate. S-Methyl-5-thio-D-ribulose 1-phosphate <=> 2,3-Diketo-5-methylthiopentyl-1-phosphate + H2O (R07392, EC 4.2.1.109). Catalysed by methylthioribulose 1-phosphate dehydratase / enolase-phosphatase E1: 18594005, 18608727.
Step 8: 2,3-Diketo-5-methylthiopentyl-1-phosphate <=> 2-Hydroxy-3-keto-5-methylthiopentenyl-1-phosphate. Reaction R07393. No gene is listed for this step.
Step 9: 2-Hydroxy-3-keto-5-methylthiopentenyl-1-phosphate <=> 1,2-Dihydroxy-5-(methylthio)pent-1-en-3-one. Reaction R07394. No gene is listed for this step.
- Alternative to steps 8-9: 2,3-Diketo-5-methylthiopentyl-1-phosphate <=> 1,2-Dihydroxy-5-(methylthio)pent-1-en-3-one. 2,3-Diketo-5-methylthiopentyl-1-phosphate + H2O <=> 1,2-Dihydroxy-5-(methylthio)pent-1-en-3-one + Orthophosphate (R07395, EC 3.1.3.77). Catalysed by methylthioribulose 1-phosphate dehydratase / enolase-phosphatase E1: 18594005, 18608727.
Step 10: 1,2-Dihydroxy-5-(methylthio)pent-1-en-3-one <=> 4-Methylthio-2-oxobutanoic acid. 1,2-Dihydroxy-5-(methylthio)pent-1-en-3-one + Oxygen <=> 4-Methylthio-2-oxobutanoic acid + Formate (R07364, EC 1.13.11.54). Catalysed by 1,2-dihydroxy-3-keto-5-methylthiopentene dioxygenase: 18603053, 18603054.
Step 11: 4-Methylthio-2-oxobutanoic acid => L-Methionine. 4-Methylthio-2-oxobutanoic acid + L-Glutamate <=> L-Methionine + 2-Oxoglutarate (R07396, EC 2.6.1.5). Catalysed by tyrosine aminotransferase: TAT7 (18594061), 18608750, 18608751, 18608756. Alternatively: L-Glutamine + 4-Methylthio-2-oxobutanoic acid <=> 2-Oxoglutaramate + L-Methionine (R12507, EC 2.6.1.117). Catalysed by L-glutamine---4-(methylsulfanyl)-2-oxobutanoate aminotransferase: 18592299.

Heme biosynthesis, plants and bacteria, glutamate => heme (module M00121, complete in this genome)
Step 1: L-Glutamate <=> L-Glutamyl-tRNA(Glu). tRNA(Glu) + L-Glutamate + ATP <=> L-Glutamyl-tRNA(Glu) + Diphosphate + AMP (R05578, EC 6.1.1.17). Catalysed by glutamyl-tRNA synthetase: 18600655, ERS (18608387).
Step 2: L-Glutamyl-tRNA(Glu) <=> (S)-4-Amino-5-oxopentanoate. L-Glutamyl-tRNA(Glu) + NADPH + H+ <=> (S)-4-Amino-5-oxopentanoate + tRNA(Glu) + NADP+ (R04109, EC 1.2.1.70). Catalysed by glutamyl-tRNA reductase: 18591872.
Step 3: (S)-4-Amino-5-oxopentanoate <=> 5-Aminolevulinate. 5-Aminolevulinate <=> (S)-4-Amino-5-oxopentanoate (R02272, EC 5.4.3.8). Catalysed by glutamate-1-semialdehyde 2,1-aminomutase: 18605158.
Step 4: 5-Aminolevulinate <=> Porphobilinogen. 2 5-Aminolevulinate <=> Porphobilinogen + 2 H2O (R00036, EC 4.2.1.24). Catalysed by porphobilinogen synthase: 18592358.
Step 5: Porphobilinogen <=> Hydroxymethylbilane. 4 Porphobilinogen + H2O <=> Hydroxymethylbilane + 4 Ammonia (R00084, EC 2.5.1.61). Catalysed by hydroxymethylbilane synthase: HEMC (18608493).
Step 6: Hydroxymethylbilane <=> Uroporphyrinogen III. Hydroxymethylbilane <=> Uroporphyrinogen III + H2O (R03165, EC 4.2.1.75). Catalysed by uroporphyrinogen-III synthase: HEMD (18591255).
Step 7: Uroporphyrinogen III <=> Coproporphyrinogen III. Uroporphyrinogen III <=> Coproporphyrinogen III + 4 CO2 (R03197, EC 4.1.1.37). Catalysed by uroporphyrinogen decarboxylase: HEME2 (18587413), HEME1 (18594181).
Step 8: Coproporphyrinogen III <=> Protoporphyrinogen IX. Coproporphyrinogen III + Oxygen <=> Protoporphyrinogen IX + 2 CO2 + 2 H2O (R03220, EC 1.3.3.3). Catalysed by coproporphyrinogen III oxidase: LIN2 (18612293).
Step 9: Protoporphyrinogen IX <=> Protoporphyrin. Protoporphyrinogen IX + 3 Oxygen <=> Protoporphyrin + 3 Hydrogen peroxide (R03222, EC 1.3.3.4). Catalysed by protoporphyrinogen/coproporphyrinogen III oxidase: HEMG2 (18600958), 18613819.
Step 10: Protoporphyrin <=> Heme. Protoporphyrin + Fe2+ <=> Heme + 2 H+ (R00310, EC 4.98.1.1). Catalysed by protoporphyrin/coproporphyrin ferrochelatase: 18588040, 18612914.

Phylloquinone biosynthesis, chorismate (+ phytyl-PP) => phylloquinol (module M00932, complete in this genome)
Step 1: Chorismate <=> Isochorismate (R01717, EC 5.4.4.2). Catalysed by menaquinone-specific isochorismate synthase: 18604607; isochorismate synthase / 2-succinyl-5-enolpyruvyl-6-hydroxy-3-cyclohexene-1-carboxylate synthase / 2-succinyl-6-hydroxy-2,4-cyclohexadiene-1-carboxylate synthase / o-succinylbenzoate synthase: PHYLLO (18610138).
Step 2: Isochorismate <=> 2-Succinyl-5-enolpyruvyl-6-hydroxy-3-cyclohexene-1-carboxylate. Isochorismate + 2-Oxoglutarate <=> 2-Succinyl-5-enolpyruvyl-6-hydroxy-3-cyclohexene-1-carboxylate + CO2 (R08165, EC 2.2.1.9). Catalysed by isochorismate synthase / 2-succinyl-5-enolpyruvyl-6-hydroxy-3-cyclohexene-1-carboxylate synthase / 2-succinyl-6-hydroxy-2,4-cyclohexadiene-1-carboxylate synthase / o-succinylbenzoate synthase: PHYLLO.
Step 3: 2-Succinyl-5-enolpyruvyl-6-hydroxy-3-cyclohexene-1-carboxylate <=> (1R,6R)-6-Hydroxy-2-succinylcyclohexa-2,4-diene-1-carboxylate. 2-Succinyl-5-enolpyruvyl-6-hydroxy-3-cyclohexene-1-carboxylate <=> (1R,6R)-6-Hydroxy-2-succinylcyclohexa-2,4-diene-1-carboxylate + Pyruvate (R08166, EC 4.2.99.20). Catalysed by isochorismate synthase / 2-succinyl-5-enolpyruvyl-6-hydroxy-3-cyclohexene-1-carboxylate synthase / 2-succinyl-6-hydroxy-2,4-cyclohexadiene-1-carboxylate synthase / o-succinylbenzoate synthase: PHYLLO.
Step 4: (1R,6R)-6-Hydroxy-2-succinylcyclohexa-2,4-diene-1-carboxylate <=> 2-Succinylbenzoate. 2-Succinylbenzoate + H2O <=> (1R,6R)-6-Hydroxy-2-succinylcyclohexa-2,4-diene-1-carboxylate (R04031, EC 4.2.1.113). Catalysed by isochorismate synthase / 2-succinyl-5-enolpyruvyl-6-hydroxy-3-cyclohexene-1-carboxylate synthase / 2-succinyl-6-hydroxy-2,4-cyclohexadiene-1-carboxylate synthase / o-succinylbenzoate synthase: PHYLLO.
Step 5: 2-Succinylbenzoate <=> 2-Succinylbenzoyl-CoA. ATP + 2-Succinylbenzoate + CoA <=> AMP + Diphosphate + 2-Succinylbenzoyl-CoA (R04030, EC 6.2.1.26). Catalysed by o-succinylbenzoate---CoA ligase: AAE14 (18595054).
Step 6: 2-Succinylbenzoyl-CoA <=> 1,4-Dihydroxy-2-naphthoyl-CoA. 2-Succinylbenzoyl-CoA <=> 1,4-Dihydroxy-2-naphthoyl-CoA + H2O (R07263, EC 4.1.3.36). Catalysed by naphthoate synthase: ECHID (18609487).
Step 7: 1,4-Dihydroxy-2-naphthoyl-CoA <=> 1,4-Dihydroxy-2-naphthoate. 1,4-Dihydroxy-2-naphthoyl-CoA + H2O <=> 1,4-Dihydroxy-2-naphthoate + CoA (R07262, EC 3.1.2.28). Catalysed by 1,4-dihydroxy-2-naphthoyl-CoA hydrolase: DHNAT1 (18603787).
Step 8: 1,4-Dihydroxy-2-naphthoate <=> 2-Carboxy-1,4-naphthoquinone. Reaction R12254. No gene is listed for this step.
Step 9: 2-Carboxy-1,4-naphthoquinone + Phytyl diphosphate <=> 2-Phytyl-1,4-naphthoquinone. Phytyl diphosphate + 2-Carboxy-1,4-naphthoquinone <=> 2-Phytyl-1,4-naphthoquinone + Diphosphate + CO2 (R12255, EC 2.5.1.130). Catalysed by 2-carboxy-1,4-naphthoquinone phytyltransferase: ABC4 (18608257).
Step 10: 2-Phytyl-1,4-naphthoquinone <=> Demethylphylloquinol. 2-Phytyl-1,4-naphthoquinone + NADPH + H+ <=> Demethylphylloquinol + NADP+ (R11061, EC 1.6.5.12). Catalysed by demethylphylloquinone reductase: NDC1 (18611964).
Step 11: Demethylphylloquinol <=> Phylloquinol. Demethylphylloquinol + S-Adenosyl-L-methionine <=> Phylloquinol + S-Adenosyl-L-homocysteine (R04994, EC 2.1.1.329). Catalysed by demethylphylloquinol methyltransferase: MENG (18609512).

Riboflavin biosynthesis, plants and bacteria, GTP => riboflavin/FMN/FAD (module M00125, complete in this genome)
Step 1: GTP <=> 2,5-Diamino-6-(5-phospho-D-ribosylamino)pyrimidin-4(3H)-one. GTP + 4 H2O <=> Formate + 2,5-Diamino-6-(5-phospho-D-ribosylamino)pyrimidin-4(3H)-one + 2 Orthophosphate (R00425, EC 3.5.4.25). Catalysed by 3,4-dihydroxy 2-butanone 4-phosphate synthase / GTP cyclohydrolase II: RIBA3 (18590761), GCH (18608247), LOC18611508 (18611508).
Step 2: 2,5-Diamino-6-(5-phospho-D-ribosylamino)pyrimidin-4(3H)-one <=> 5-Amino-6-(5'-phosphoribosylamino)uracil. 2,5-Diamino-6-(5-phospho-D-ribosylamino)pyrimidin-4(3H)-one + H2O <=> 5-Amino-6-(5'-phosphoribosylamino)uracil + Ammonia (R03459, EC 3.5.4.26). Catalysed by diaminohydroxyphosphoribosylaminopyrimidine deaminase / 5-amino-6-(5-phosphoribosylamino)uracil reductase: 18599320, PYRD (18614149).
Step 3: 5-Amino-6-(5'-phosphoribosylamino)uracil <=> 5-Amino-6-(5'-phospho-D-ribitylamino)uracil. 5-Amino-6-(5'-phospho-D-ribitylamino)uracil + NADP+ <=> 5-Amino-6-(5'-phosphoribosylamino)uracil + NADPH + H+ (R03458, EC 1.1.1.193). Catalysed by diaminohydroxyphosphoribosylaminopyrimidine deaminase / 5-amino-6-(5-phosphoribosylamino)uracil reductase: 18599320, PYRD.
Step 4: 5-Amino-6-(5'-phospho-D-ribitylamino)uracil <=> 5-Amino-6-(1-D-ribitylamino)uracil. 5-Amino-6-(5'-phospho-D-ribitylamino)uracil + H2O <=> 5-Amino-6-(1-D-ribitylamino)uracil + Orthophosphate (R07280, EC 3.1.3.104). Catalysed by FMN hydrolase / 5-amino-6-(5-phospho-D-ribitylamino)uracil phosphatase: FHY1 (18599440); 5-amino-6-(5-phospho-D-ribitylamino)uracil phosphatase: 18599240, 18606519.
Step 5: New starting compound: D-Ribulose 5-phosphate <=> L-3,4-Dihydroxybutan-2-one 4-phosphate. D-Ribulose 5-phosphate <=> L-3,4-Dihydroxybutan-2-one 4-phosphate + Formate (R07281, EC 4.1.99.12). Catalysed by 3,4-dihydroxy 2-butanone 4-phosphate synthase / GTP cyclohydrolase II: RIBA3, GCH, LOC18611508.
Step 6: 5-Amino-6-(1-D-ribitylamino)uracil + L-3,4-Dihydroxybutan-2-one 4-phosphate <=> 6,7-Dimethyl-8-(D-ribityl)lumazine. 5-Amino-6-(1-D-ribitylamino)uracil + L-3,4-Dihydroxybutan-2-one 4-phosphate <=> 6,7-Dimethyl-8-(D-ribityl)lumazine + 2 H2O + Orthophosphate (R04457, EC 2.5.1.78). Catalysed by 6,7-dimethyl-8-ribityllumazine synthase: COS1 (18597394).
Step 7: 6,7-Dimethyl-8-(D-ribityl)lumazine <=> Riboflavin. 2 6,7-Dimethyl-8-(D-ribityl)lumazine <=> Riboflavin + 5-Amino-6-(1-D-ribitylamino)uracil (R00066, EC 2.5.1.9). Catalysed by riboflavin synthase: 18599113.
Step 8: Riboflavin <=> FMN. ATP + Riboflavin <=> ADP + FMN (R00549, EC 2.7.1.26). Catalysed by riboflavin kinase / FMN hydrolase: FMN/FHY (18596952).
Step 9: FMN <=> FAD. ATP + FMN <=> Diphosphate + FAD (R00161, EC 2.7.7.2). Catalysed by FAD synthetase: 18608453.

Leucine degradation, leucine => acetoacetate + acetyl-CoA (module M00036, complete in this genome)
Step 1: L-Leucine <=> 4-Methyl-2-oxopentanoate. L-Leucine + 2-Oxoglutarate <=> 4-Methyl-2-oxopentanoate + L-Glutamate (R01090, EC 2.6.1.42). Catalysed by branched-chain amino acid aminotransferase: 18591913, 18591915, BCAT-2, 18607289, 18607290, 18611350.
Step 2: 4-Methyl-2-oxopentanoate + Enzyme N6-(lipoyl)lysine => [Dihydrolipoyllysine-residue (2-methylpropanoyl)transferase] S-(3-methylbutanoyl)dihydrolipoyllysine. 4-Methyl-2-oxopentanoate + Thiamin diphosphate <=> 3-Methyl-1-hydroxybutyl-ThPP + CO2 (R07601, EC 1.2.4.4). Catalysed by 2-oxoisovalerate dehydrogenase E1 component subunit alpha: 18592465, 18592466, 18611885; 2-oxoisovalerate dehydrogenase E1 component subunit beta: 18589127. Then: 3-Methyl-1-hydroxybutyl-ThPP + Enzyme N6-(lipoyl)lysine <=> [Dihydrolipoyllysine-residue (2-methylpropanoyl)transferase] S-(3-methylbutanoyl)dihydrolipoyllysine + Thiamin diphosphate (R07602, EC 1.2.4.4). Catalysed by 2-oxoisovalerate dehydrogenase E1 component subunit alpha: 18592465, 18592466, 18611885; 2-oxoisovalerate dehydrogenase E1 component subunit beta: 18589127.
Step 3: [Dihydrolipoyllysine-residue (2-methylpropanoyl)transferase] S-(3-methylbutanoyl)dihydrolipoyllysine <=> 3-Methylbutanoyl-CoA + Enzyme N6-(dihydrolipoyl)lysine. 3-Methylbutanoyl-CoA + Enzyme N6-(dihydrolipoyl)lysine <=> CoA + [Dihydrolipoyllysine-residue (2-methylpropanoyl)transferase] S-(3-methylbutanoyl)dihydrolipoyllysine (R04097, EC 2.3.1.168). Catalysed by 2-oxoisovalerate dehydrogenase E2 component (dihydrolipoyl transacylase): BCE2 (18603535).
Step 4: Enzyme N6-(dihydrolipoyl)lysine <=> Enzyme N6-(lipoyl)lysine. Enzyme N6-(dihydrolipoyl)lysine + NAD+ <=> Enzyme N6-(lipoyl)lysine + NADH + H+ (R07618, EC 1.8.1.4). Catalysed by dihydrolipoyl dehydrogenase: LPD1, 18603721.
Step 5: From the product of step 3: 3-Methylbutanoyl-CoA <=> 3-Methylcrotonyl-CoA. 3-Methylbutanoyl-CoA + FAD <=> 3-Methylcrotonyl-CoA + FADH2 (R04095, EC 1.3.8.4, 1.3.8.7). Catalysed by acyl-CoA dehydrogenase: IBR3; isovaleryl-CoA dehydrogenase: IVD (18590081).
Step 6: 3-Methylcrotonyl-CoA <=> 3-Methylglutaconyl-CoA. ATP + 3-Methylcrotonyl-CoA + HCO3- <=> ADP + Orthophosphate + 3-Methylglutaconyl-CoA (R04138, EC 6.4.1.4). Catalysed by 3-methylcrotonyl-CoA carboxylase alpha subunit: MCCA (18613295); 3-methylcrotonyl-CoA carboxylase beta subunit: MCCB (18607947).
Step 7: 3-Methylglutaconyl-CoA <=> (S)-3-Hydroxy-3-methylglutaryl-CoA. (S)-3-Hydroxy-3-methylglutaryl-CoA <=> 3-Methylglutaconyl-CoA + H2O (R02085, EC 4.2.1.18). Catalysed by methylglutaconyl-CoA hydratase: LOC18606196 (18606196).
Step 8: (S)-3-Hydroxy-3-methylglutaryl-CoA <=> Acetoacetate. (S)-3-Hydroxy-3-methylglutaryl-CoA <=> Acetyl-CoA + Acetoacetate (R01360, EC 4.1.3.4). Catalysed by hydroxymethylglutaryl-CoA lyase: 18589957, 18598624.

C5 isoprenoid biosynthesis, non-mevalonate pathway (module M00096, complete in this genome)
Step 1: D-Glyceraldehyde 3-phosphate + Pyruvate <=> 1-Deoxy-D-xylulose 5-phosphate. Pyruvate + D-Glyceraldehyde 3-phosphate <=> 1-Deoxy-D-xylulose 5-phosphate + CO2 (R05636, EC 2.2.1.7). Catalysed by 1-deoxy-D-xylulose-5-phosphate synthase: DXPS3 (18588973), 18589187, 18603409, 18611441, 18611442.
Step 2: 1-Deoxy-D-xylulose 5-phosphate <=> 2-C-Methyl-D-erythritol 4-phosphate. 2-C-Methyl-D-erythritol 4-phosphate + NADP+ <=> 1-Deoxy-D-xylulose 5-phosphate + NADPH + H+ (R05688, EC 1.1.1.267). Catalysed by 1-deoxy-D-xylulose-5-phosphate reductoisomerase: DXR (18603909).
Step 3: 2-C-Methyl-D-erythritol 4-phosphate <=> 4-(Cytidine 5'-diphospho)-2-C-methyl-D-erythritol. 2-C-Methyl-D-erythritol 4-phosphate + CTP <=> 4-(Cytidine 5'-diphospho)-2-C-methyl-D-erythritol + Diphosphate (R05633, EC 2.7.7.60). Catalysed by 2-C-methyl-D-erythritol 4-phosphate cytidylyltransferase: ISPD (18595667).
Step 4: 4-(Cytidine 5'-diphospho)-2-C-methyl-D-erythritol <=> 2-Phospho-4-(cytidine 5'-diphospho)-2-C-methyl-D-erythritol. 4-(Cytidine 5'-diphospho)-2-C-methyl-D-erythritol + ATP <=> 2-Phospho-4-(cytidine 5'-diphospho)-2-C-methyl-D-erythritol + ADP (R05634, EC 2.7.1.148). Catalysed by 4-diphosphocytidyl-2-C-methyl-D-erythritol kinase: CDPMEK (18590007).
Step 5: 2-Phospho-4-(cytidine 5'-diphospho)-2-C-methyl-D-erythritol <=> 2-C-Methyl-D-erythritol 2,4-cyclodiphosphate. 2-Phospho-4-(cytidine 5'-diphospho)-2-C-methyl-D-erythritol <=> 2-C-Methyl-D-erythritol 2,4-cyclodiphosphate + CMP (R05637, EC 4.6.1.12). Catalysed by 2-C-methyl-D-erythritol 2,4-cyclodiphosphate synthase: ISPF (18606591).
Step 6: 2-C-Methyl-D-erythritol 2,4-cyclodiphosphate <=> 1-Hydroxy-2-methyl-2-butenyl 4-diphosphate. 2-C-Methyl-D-erythritol 2,4-cyclodiphosphate + 2 Reduced ferredoxin <=> 1-Hydroxy-2-methyl-2-butenyl 4-diphosphate + H2O + 2 Oxidized ferredoxin (R08689, EC 1.17.7.1). Catalysed by (E)-4-hydroxy-3-methylbut-2-enyl-diphosphate synthase: HDS (18590867). Alternatively: 1-Hydroxy-2-methyl-2-butenyl 4-diphosphate + H2O + Oxidized flavodoxin <=> 2-C-Methyl-D-erythritol 2,4-cyclodiphosphate + Reduced flavodoxin (R10859, EC 1.17.7.3). Catalysed by (E)-4-hydroxy-3-methylbut-2-enyl-diphosphate synthase: HDS.
Step 7: 1-Hydroxy-2-methyl-2-butenyl 4-diphosphate <=> Isopentenyl diphosphate. 1-Hydroxy-2-methyl-2-butenyl 4-diphosphate + 2 Reduced ferredoxin + 2 H+ <=> Isopentenyl diphosphate + 2 Oxidized ferredoxin + H2O (R05884, EC 1.17.7.4). Catalysed by 4-hydroxy-3-methylbut-2-en-1-yl diphosphate reductase: HDR (18608131).
Step 8: Isopentenyl diphosphate <=> Dimethylallyl diphosphate (R01123, EC 5.3.3.2). Catalysed by isopentenyl-diphosphate Delta-isomerase: IPP2 (18599322).

Lysine biosynthesis, DAP aminotransferase pathway, aspartate => lysine (module M00527, complete in this genome)
Step 1: L-Aspartate <=> 4-Phospho-L-aspartate. ATP + L-Aspartate <=> ADP + 4-Phospho-L-aspartate (R00480, EC 2.7.2.4). Catalysed by aspartate kinase: CARAB-AK-LYS (18601121), AK-LYS1 (18608852); bifunctional aspartokinase / homoserine dehydrogenase 1: LOC18592903 (18592903).
Step 2: 4-Phospho-L-aspartate <=> L-Aspartate 4-semialdehyde. L-Aspartate 4-semialdehyde + Orthophosphate + NADP+ <=> 4-Phospho-L-aspartate + NADPH + H+ (R02291, EC 1.2.1.11). Catalysed by aspartate-semialdehyde dehydrogenase: 18610051.
Step 3: L-Aspartate 4-semialdehyde <=> (2S,4S)-4-Hydroxy-2,3,4,5-tetrahydrodipicolinate. L-Aspartate 4-semialdehyde + Pyruvate <=> (2S,4S)-4-Hydroxy-2,3,4,5-tetrahydrodipicolinate + H2O (R10147, EC 4.3.3.7). Catalysed by 4-hydroxy-tetrahydrodipicolinate synthase: DHDPS2 (18614282).
Step 4: (2S,4S)-4-Hydroxy-2,3,4,5-tetrahydrodipicolinate <=> 2,3,4,5-Tetrahydrodipicolinate. 2,3,4,5-Tetrahydrodipicolinate + NAD+ + H2O <=> (2S,4S)-4-Hydroxy-2,3,4,5-tetrahydrodipicolinate + NADH + H+ (R04198, EC 1.17.1.8). Catalysed by 4-hydroxy-tetrahydrodipicolinate reductase: LOC18599118 (18599118), LOC18611721 (18611721). Alternatively: 2,3,4,5-Tetrahydrodipicolinate + NADP+ + H2O <=> (2S,4S)-4-Hydroxy-2,3,4,5-tetrahydrodipicolinate + NADPH + H+ (R04199, EC 1.17.1.8). Catalysed by 4-hydroxy-tetrahydrodipicolinate reductase: LOC18599118, LOC18611721.
